Cardiolipin Biosynthesis CL(i-14:0/16:0/23:0/a-25:0) (SMP0687351)

Organism: Rattus norvegicus
Category: Metabolite Pathway / Metabolic
Propagated by homology from SMP0235757

Summary
Cardiolipin (CL) is an important component of the inner mitochondrial membrane where it constitutes about 20% of the total lipid composition. It is essential for the optimal function of numerous enzymes that are involved in mitochondrial energy metabolism (Wikipedia). Cardiolipin biosynthesis occurs mainly in the mitochondria, but there also exists an alternative synthesis route for CDP-diacylglycerol that takes place in the endoplasmic reticulum. This second route may supplement this pathway. All membrane-localized enzymes are coloured dark green in the image. First, dihydroxyacetone phosphate (or glycerone phosphate) from glycolysis is used by the cytosolic enzyme glycerol-3-phosphate dehydrogenase [NAD(+)] to synthesize sn-glycerol 3-phosphate. Second, the mitochondrial outer membrane enzyme glycerol-3-phosphate acyltransferase esterifies an acyl-group to the sn-1 position of sn-glycerol 3-phosphate to form 1-acyl-sn-glycerol 3-phosphate (lysophosphatidic acid or LPA). Third, the enzyme 1-acyl-sn-glycerol-3-phosphate acyltransferase converts LPA into phosphatidic acid (PA or 1,2-diacyl-sn-glycerol 3-phosphate) by esterifying an acyl-group to the sn-2 position of the glycerol backbone. PA is then transferred to the inner mitochondrial membrane to continue cardiolipin synthesis. Fourth, magnesium-dependent phosphatidate cytidylyltransferase catalyzes the conversion of PA into CDP-diacylglycerol. Fifth, CDP-diacylglycerol--glycerol-3-phosphate 3-phosphatidyltransferase synthesizes phosphatidylglycerophosphate (PGP). Sixth, phosphatidylglycerophosphatase and protein-tyrosine phosphatase dephosphorylates PGP to form phosphatidylglycerol (PG). Last, cardiolipin synthase catalyzes the synthesis of cardiolipin by transferring a phosphatidyl group from a second CDP-diacylglycerol to PG. It requires a divalent metal cation cofactor.

References
PMID 15057822, PMID 22673903, PMID 15489334, PMID 15632090